Propanoate Metabolism in Streptomyces coelicolor A3(2)
Subsystem of Slividans (jrvalverde/adyn), a genome-scale metabolic model of Streptomyces coelicolor A3(2). It holds 6 reactions and 12 genes.

- Succinyl-CoA ⇌ (R)-Methylmalonyl-CoA in the cytoplasm. methylmalonyl-CoA mutase (EC 5.4.99.2), encoded by SCO6832 or SCO4869.
- (R)-Methylmalonyl-CoA ⇌ (S)-Methylmalonyl-CoA in the cytoplasm. methylmalonyl-CoA epimerase (EC 5.1.99.1), encoded by SCO5398.
- CoA + NAD+ + Malonate semialdehyde → NADH + Acetyl-CoA + CO2 in the cytoplasm. methylmalonate-semialdehyde dehydrogenase (malonic semialdehyde) (EC 1.2.1.27), encoded by SCO2726.
- CoA + NAD+ + (S)-Methylmalonate semialdehyde → NADH + CO2 + Propanoyl-CoA in the cytoplasm. methylmalonate-semialdehyde dehydrogenase (methymalonate semialdehyde) (EC 1.2.1.27), encoded by SCO2726.
- ATP + Propanoyl-CoA + Bicarbonate → H+ + ADP + Phosphate + (S)-Methylmalonyl-CoA in the cytoplasm. propionyl-CoA carboxylase (EC 6.4.1.3), encoded by (SCO2776 and SCO2777) or (SCO4380 and SCO4381) or ((SCO4921 or SCO6271) and (SCO4925 and SCO4926)).
- CoA + NAD+ + (S)-Methylmalonate semialdehyde → H+ + NADH + (R)-Methylmalonyl-CoA in the cytoplasm. methylmalonate-semialdehyde dehydrogenase (methymalonate semialdehyde, non-decarboxylating) (EC 1.2.1.18), encoded by SCO2726.